Biosynthesis of type II polyketide products in Hyphomicrobium denitrificans (strain ATCC 51888 / DSM 1869 / NCIB 11706 / TK 0415)
Subsystem of Path2Models BMID000000140900, a genome-scale metabolic model of Hyphomicrobium denitrificans (strain ATCC 51888 / DSM 1869 / NCIB 11706 / TK 0415). It holds 1 reaction and 3 genes.
The model assigns no subsystems; reactions are grouped by the KEGG pathway of their KEGG reaction, so a group may be only a fragment of its pathway. Arrows are two-way because the pipeline did not curate directions.

- 2 H(+) + NADH(2-) + flavin mononucleotide <=> FMNH2 + NAD(+) in the intracellular. FMNH2:NAD+ oxidoreductase (EC 1.5.1.-, 1.5.1.29, 1.5.1.39, 1.5.1.41, 1.5.1.42), encoded by MetaCyc_GIWL_194_MONOMER or MetaCyc_GIWL_541_MONOMER or MetaCyc_GIWL_2569_MONOMER.